One subsystem of blankName (saracardoso/Metabolic_Models), a genome-scale metabolic model of Homo sapiens: 87 reactions and 108 genes.

1. MAR07654, EC 2.7.4.21
   5-pp-inspP5 + H2O -> H+ + myo-inositol-hexakisphosphate + Pi  (nucleus)
   Genes: IP6K2 or PPIP5K2 or IP6K3 or PPIP5K1 or IP6K1 Closed in the default model.

2. MAR08800, EC 2.7.1.151
   1D-myo-inositol-1,3,4,6-tetrakisphosphate + ATP -> 1D-myo-inositol-1,3,4,5,6-pentakisphosphate + ADP + H+  (nucleus)
   Genes: IPMK

3. MAR08836, EC 2.7.4.21
   1D-myo-inositol-bisdiphosphate-tetrakisphosphate + 2 H2O -> 1D-myo-inositol-1,3,4,5,6-pentakisphosphate + H+ + Pi + PPi  (nucleus)
   Genes: IP6K2 or PPIP5K2 or IP6K3 or PPIP5K1 or IP6K1 Closed in the default model.

4. MAR00663, EC 3.1.4.11
   H2O + PI pool -> 1,2-diacylglycerol-LD-PI pool + H+ + inositol-1-phosphate  (cytosol)
   Genes: PLCB4 or PLCH1 or PLCD4 or PLCL1 or PLCG1 or PLCB2 or PLCE1 or PLCZ1 or PLCH2 or PLCB3 or PLCL2 or PLCD3 or PLCB1 or PLCD1 or PLCG2 or PLCXD2
   Evidence: PMID 11509606, 7356635 Closed in the default model.

5. MAR04308, EC 5.5.1.4
   inositol-1-phosphate -> glucose-6-phosphate  (cytosol)
   Genes: ISYNA1
   Evidence: PMID 12941308

6. MAR06572, EC 5.5.1.4
   glucose-6-phosphate -> 1D-myo-inositol-3-phosphate  (cytosol)
   Genes: ISYNA1 Closed in the default model.

7. MAR06571, EC 3.1.3.25
   1D-myo-inositol-3-phosphate + H2O -> inositol + Pi  (cytosol)
   Genes: BPNT2 or IMPA1 or IMPA2

8. MAR06539, EC 1.13.99.1
   inositol + O2 -> glucuronate + H+ + H2O  (cytosol)
   Genes: MIOX
   Evidence: PMID 15504367, 2226462, 6822903

9. MAR06540, EC 3.1.3.25
   H2O + inositol-1-phosphate -> inositol + Pi  (cytosol)
   Genes: BPNT2 or IMPA1 or IMPA2
   Evidence: PMID 1319157, 2829849, 2906139, 2999094

10. MAR06542, EC 2.7.1.137
   ATP + PI pool -> 1-phosphatidyl-1D-myo-inositol-3-phosphate + ADP + H+  (cytosol)
   Genes: PIK3C3

11. MAR06543, EC 3.1.3.64
   1-phosphatidyl-1D-myo-inositol-3-phosphate + H2O -> PI pool + Pi  (cytosol)
   Genes: MTMR12 or MTM1
   Evidence: PMID 7556092 Closed in the default model.

12. MAR06546, EC 2.7.1.67
   ATP + PI pool -> 1-phosphatidyl-1D-myo-inositol-4-phosphate + ADP + H+  (cytosol)
   Genes: PI4K2B or PI4KB or PI4K2A or PI4KA
   Evidence: PMID 7556092

13. MAR06547, EC 3.1.3.-
   1-phosphatidyl-1D-myo-inositol-4-phosphate + H2O -> PI pool + Pi  (cytosol)
   Genes: MTMR7 or PHPT1 or MTMR1 or MTMR2 or MTMR8 or TNS2 or NT5DC3 or FIG4 or PLPPR5 or NT5C or SGPP1 or CTDSPL2 or PTPRQ or MTMR6 or DUSP11 or PTPDC1 or PLPP7 or SGPP2 or MTMR14 or INPPL1 or PMPCA or INPP5F or NT5M or PLPP6 or SACM1L or MDP1
   Evidence: PMID 7556092 Closed in the default model.

14. MAR06579, EC 2.7.1.68
   ATP + PI pool -> 1-phosphatidyl-1D-myo-inositol-5-phosphate + ADP + H+  (cytosol)
   Genes: PIP5K1B or PIP5K1A or PIP5KL1 or PIP5K1C
   Evidence: PMID 9211928, 10231032, 11493657, 10358929 Closed in the default model.

15. MAR06554, EC 2.7.1.149
   1-phosphatidyl-1D-myo-inositol-5-phosphate + ATP -> ADP + H+ + phosphatidylinositol-4,5-bisphosphate  (cytosol)
   Genes: PIP4K2A or PIP4K2C or PIP4K2B
   Evidence: PMID 9356448, 7567999, 11756679, 9295334, 7567999, 11756679, 9356448, 7556092

16. MAR06552, EC 3.1.3.36
   H2O + phosphatidylinositol-4,5-bisphosphate -> 1-phosphatidyl-1D-myo-inositol-4-phosphate + Pi  (cytosol)
   Genes: SYNJ2 or OCRL or INPP5E or SYNJ1 or INPP5B Closed in the default model.

17. MAR06548, EC 2.7.1.154
   1-phosphatidyl-1D-myo-inositol-4-phosphate + ATP -> 1-phosphatidyl-1D-myo-inositol-3,4-bisphosphate + ADP + H+  (cytosol)
   Genes: (PIK3C2A and PIK3C2B) or PIK3C2G or PIK3R5 Closed in the default model.

18. MAR06549, EC 3.1.3.66
   1-phosphatidyl-1D-myo-inositol-3,4-bisphosphate + H2O -> 1-phosphatidyl-1D-myo-inositol-3-phosphate + Pi  (cytosol)
   Genes: INPP4A or INPP4B

19. MAR06544, EC 2.7.1.150
   1-phosphatidyl-1D-myo-inositol-3-phosphate + ATP -> 1-phosphatidyl-myo-inositol-3,5-bisphosphate + ADP + H+  (cytosol)
   Genes: PIKFYVE
   Evidence: PMID 9211928, 10231032, 11493657, 10358929

20. MAR06545, EC 3.1.3.-
   1-phosphatidyl-myo-inositol-3,5-bisphosphate + H2O -> 1-phosphatidyl-1D-myo-inositol-3-phosphate + Pi  (cytosol)
   Genes: MTMR7 or PHPT1 or MTMR1 or MTMR2 or MTMR8 or TNS2 or NT5DC3 or FIG4 or PLPPR5 or NT5C or SGPP1 or CTDSPL2 or PTPRQ or MTMR6 or DUSP11 or PTPDC1 or PLPP7 or SGPP2 or MTMR14 or INPPL1 or PMPCA or INPP5F or ASB12 or NT5M or PLPP6 or SACM1L or MDP1

21. MAR08813, EC 2.7.1.68
   1-phosphatidyl-1D-myo-inositol-3-phosphate + ATP -> 1-phosphatidyl-1D-myo-inositol-3,4-bisphosphate + ADP + H+  (cytosol)
   Genes: PIP5K1B or PIP5K1A or PIP5KL1 or PIP5K1C

22. MAR06550, EC 3.1.3.67
   1-phosphatidyl-1D-myo-inositol-3,4-bisphosphate + H2O -> 1-phosphatidyl-1D-myo-inositol-4-phosphate + Pi  (cytosol)
   Genes: TPTE2 or PTEN Closed in the default model.

23. MAR06551, EC 2.7.1.68
   1-phosphatidyl-1D-myo-inositol-4-phosphate + ATP -> ADP + H+ + phosphatidylinositol-4,5-bisphosphate  (cytosol)
   Genes: PIP5K1B or PIP5K1A or PIP5KL1 or PIP5K1C

24. MAR06553, EC 3.1.3.78
   H2O + phosphatidylinositol-4,5-bisphosphate -> 1-phosphatidyl-1D-myo-inositol-5-phosphate + Pi  (cytosol)
   Genes: PIP4P2 or PIP4P1 Closed in the default model.

25. MAR06583, EC 3.1.3.67
   1-phosphatidyl-1D-myo-inositol-5-phosphate + H2O -> PI pool + Pi  (cytosol)
   Genes: TPTE2 or PTEN
   Evidence: PMID 7556092, 9367831 Closed in the default model.

26. MAR06587, EC 2.7.1.137
   1-phosphatidyl-1D-myo-inositol-5-phosphate + ATP -> 1-phosphatidyl-myo-inositol-3,5-bisphosphate + ADP + H+  (cytosol)
   Genes: PIK3C3
   Evidence: PMID 9211928, 9043658, 11493657, 10358929

27. MAR08824, EC 2.7.1.137
   1-phosphatidyl-1D-myo-inositol-5-phosphate + ATP -> ADP + H+ + phosphatidylinositol-3,5-bisphosphate  (cytosol)
   Genes: PIK3C3

28. MAR06591, EC 3.1.3.-
   H2O + phosphatidylinositol-3,5-bisphosphate -> 1-phosphatidyl-1D-myo-inositol-5-phosphate + Pi  (cytosol)
   Genes: MTMR7 or PHPT1 or MTMR1 or MTMR2 or MTMR8 or TNS2 or NT5DC3 or FIG4 or PLPPR5 or NT5C or SGPP1 or CTDSPL2 or PTPRQ or MTMR6 or DUSP11 or PTPDC1 or PLPP7 or SGPP2 or MTMR14 or INPPL1 or PMPCA or INPP5F or NT5M or PLPP6 or SACM1L or MDP1
   Evidence: PMID 7556092

29. MAR06595, EC 2.7.1.68
   ATP + phosphatidylinositol-3,5-bisphosphate -> ADP + H+ + phosphatidylinositol-3,4,5-trisphosphate  (cytosol)
   Genes: PIP5K1B or PIP5K1A or PIP5KL1 or PIP5K1C
   Evidence: PMID 9211928, 10231032, 11493657, 10358929 Closed in the default model.

30. MAR06556, EC 3.1.3.67
   H2O + phosphatidylinositol-3,4,5-trisphosphate -> phosphatidylinositol-4,5-bisphosphate + Pi  (cytosol)
   Genes: TPTE2 or PTEN Closed in the default model.

31. MAR06555, EC 2.7.1.153
   ATP + phosphatidylinositol-4,5-bisphosphate -> ADP + H+ + phosphatidylinositol-3,4,5-trisphosphate  (cytosol)
   Genes: (PIK3CA and PIK3R1) or PIK3CB or PIK3R2 or PIK3CG or PIK3R3 or HCST or PIK3R5 or PIK3CD or PIK3R6 Closed in the default model.

32. MAR06557, EC 3.1.3.-
   H2O + phosphatidylinositol-3,4,5-trisphosphate -> 1-phosphatidyl-1D-myo-inositol-3,4-bisphosphate + Pi  (cytosol)
   Genes: MTMR7 or PHPT1 or MTMR1 or MTMR2 or MTMR8 or TNS2 or NT5DC3 or FIG4 or PLPPR5 or NT5C or SGPP1 or CTDSPL2 or PTPRQ or MTMR6 or DUSP11 or PTPDC1 or PLPP7 or SGPP2 or MTMR14 or INPPL1 or PMPCA or INPP5F or ASB12 or NT5M or PLPP6 or SACM1L or MDP1
   Evidence: PMID 7556092 Closed in the default model.

33. MAR06592, EC 2.7.1.68
   1-phosphatidyl-1D-myo-inositol-3,4-bisphosphate + ATP -> ADP + H+ + phosphatidylinositol-3,4,5-trisphosphate  (cytosol)
   Genes: PIP5K1B or PIP5K1A or PIP5KL1 or PIP5K1C
   Evidence: PMID 9211928, 10231032, 11493657, 10358929 Closed in the default model.

34. MAR06558, EC 3.1.3.67
   H2O + phosphatidylinositol-3,4,5-trisphosphate -> phosphatidylinositol-3,5-bisphosphate + Pi  (cytosol)
   Genes: TPTE2 or PTEN
   Evidence: PMID 7556092 Closed in the default model.

35. MAR06559, EC 3.1.4.11
   H2O + phosphatidylinositol-4,5-bisphosphate -> 1,2-diacylglycerol-LD-PI pool + D-myo-inositol-1,4,5-trisphosphate + H+  (cytosol)
   Genes: PLCB4 or PLCH1 or PLCD4 or PLCL1 or PLCG1 or PLCB2 or PLCE1 or PLCZ1 or PLCH2 or PLCB3 or PLCL2 or PLCD3 or PLCB1 or PLCD1 or PLCG2 or PLCXD2 Closed in the default model.

36. MAR06560, EC 3.1.3.56
   D-myo-inositol-1,4,5-trisphosphate + H2O -> 1D-myo-inositol-1,4-bisphosphate + Pi  (cytosol)
   Genes: INPP5A or INPP5K or INPP5J Closed in the default model.

37. MAR06561, EC 3.1.3.57
   1D-myo-inositol-1,4-bisphosphate + H2O -> 1D-myo-inositol-4-phosphate + Pi  (cytosol)
   Genes: INPP1

38. MAR06562, EC 3.1.3.25
   1D-myo-inositol-4-phosphate + H2O -> inositol + Pi  (cytosol)
   Genes: BPNT2 or IMPA1 or IMPA2

39. MAR08806
   1D-myo-inositol-1,4-bisphosphate + H2O -> inositol-1-phosphate + Pi  (cytosol) Closed in the default model.

40. MAR06563, EC 2.7.1.127
   ATP + D-myo-inositol-1,4,5-trisphosphate -> 1D-myo-inositol-1,3,4,5-tetrakisphosphate + ADP + H+  (cytosol)
   Genes: ITPKC or ITPKA or ITPKB

41. MAR06564, EC 3.1.3.62
   1D-myo-inositol-1,3,4,5-tetrakisphosphate + H2O -> D-myo-inositol-1,4,5-trisphosphate + Pi  (cytosol)
   Genes: MINPP1 Closed in the default model.

42. MAR06573, EC 2.7.1.151
   ATP + D-myo-inositol-1,4,5-trisphosphate -> 1D-myo-inositol-1,4,5,6-tetrakisphosphate + ADP + H+  (cytosol)
   Genes: IPMK

43. MAR06574, EC 2.7.1.151
   1D-myo-inositol-1,4,5,6-tetrakisphosphate + ATP -> 1D-myo-inositol-1,3,4,5,6-pentakisphosphate + ADP + H+  (cytosol)
   Genes: IPMK

44. MAR06576, EC 2.7.1.158
   1D-myo-inositol-1,3,4,5,6-pentakisphosphate + ATP -> ADP + H+ + myo-inositol-hexakisphosphate  (cytosol)
   Genes: IPPK

45. MAR07652, EC 2.7.4.21
   ATP + myo-inositol-hexakisphosphate -> 5-pp-inspP5 + ADP  (cytosol)
   Genes: IP6K2 or PPIP5K2 or IP6K3 or PPIP5K1 or IP6K1

46. MAR07655, EC 3.6.1.52
   5-pp-inspP5 + H2O -> H+ + myo-inositol-hexakisphosphate + Pi  (cytosol)
   Genes: NUDT10 or NUDT4 or NUDT11 or NUDT3 Closed in the default model.

47. MAR07656, EC 2.7.4.24
   5-pp-inspP5 + ATP -> 1D-myo-inositol-bisdiphosphate-tetrakisphosphate + ADP  (cytosol)
   Genes: PPIP5K2 or PPIP5K1

48. MAR08835, EC 2.7.4.21
   1D-myo-inositol-bisdiphosphate-tetrakisphosphate + 2 H2O -> 1D-myo-inositol-1,3,4,5,6-pentakisphosphate + H+ + Pi + PPi  (cytosol)
   Genes: IP6K2 or PPIP5K2 or IP6K3 or PPIP5K1 or IP6K1

49. MAR10067
   1D-myo-inositol-1,3,4,5,6-pentakisphosphate + H2O -> 1D-myo-inositol-1,4,5,6-tetrakisphosphate + Pi  (cytosol)
   Genes: IPMK

50. MAR10068
   1D-myo-inositol-1,4,5,6-tetrakisphosphate + H2O -> D-myo-inositol-1,4,5-trisphosphate + Pi  (cytosol)

51. MAR06565, EC 3.1.3.56, 3.1.3.86
   1D-myo-inositol-1,3,4,5-tetrakisphosphate + H2O -> 1D-myo-inositol-1,3,4-trisphosphate + Pi  (cytosol)
   Genes: INPP5A or INPP5K or INPP5D or INPP5J

52. MAR06566, EC 2.7.1.159
   1D-myo-inositol-1,3,4-trisphosphate + ATP -> 1D-myo-inositol-1,3,4,5-tetrakisphosphate + ADP + H+  (cytosol)
   Genes: ITPK1

53. MAR06567, EC 2.7.1.159
   1D-myo-inositol-1,3,4-trisphosphate + ATP -> 1D-myo-inositol-1,3,4,6-tetrakisphosphate + ADP + H+  (cytosol)
   Genes: ITPK1

54. MAR06568, EC 2.7.1.140
   1D-myo-inositol-1,3,4,6-tetrakisphosphate + ATP -> 1D-myo-inositol-1,3,4,5,6-pentakisphosphate + ADP + H+  (cytosol)
   Genes: IPMK

55. MAR06569, EC 3.1.3.57
   1D-myo-inositol-1,3,4-trisphosphate + H2O -> 1D-myo-inositol-3,4-bisphosphate + Pi  (cytosol)
   Genes: INPP1

56. MAR06570, EC 3.1.3.66
   1D-myo-inositol-3,4-bisphosphate + H2O -> 1D-myo-inositol-3-phosphate + Pi  (cytosol)
   Genes: INPP4A or INPP4B

57. MAR08801
   1D-myo-inositol-1,3,4-trisphosphate + H2O -> inositol-1,3-bisphosphate + Pi  (cytosol)

58. MAR08802
   H2O + inositol-1,3-bisphosphate -> inositol-1-phosphate + Pi  (cytosol)
   Genes: MTM1

59. MAR08822, EC 3.1.4.11
   1-phosphatidyl-1D-myo-inositol-4-phosphate + H2O -> 1,2-diacylglycerol-LD-PI pool + 1D-myo-inositol-1,4-bisphosphate + H+  (cytosol)
   Genes: PLCB4 or PLCH1 or PLCD4 or PLCL1 or PLCG1 or PLCB2 or PLCE1 or PLCZ1 or PLCH2 or PLCB3 or PLCL2 or PLCD3 or PLCB1 or PLCD1 or PLCG2 or PLCXD2 Closed in the default model.

60. MAR08815, EC 2.7.1.68
   1-phosphatidyl-1D-myo-inositol-3-phosphate + ATP -> ADP + H+ + phosphatidylinositol-3,5-bisphosphate  (cytosol)
   Genes: PIP5K1B or PIP5K1A or PIP5KL1 or PIP5K1C

61. MAR06580, EC 2.7.1.68
   ATP + PI pool -> 1-phosphatidyl-1D-myo-inositol-5-phosphate + ADP + H+  (Golgi apparatus)
   Genes: PIP5K1B or PIP5K1A or PIP5KL1 or PIP5K1C
   Evidence: PMID 9211928, 10231032, 11493657, 10358929 Closed in the default model.

62. MAR06584, EC 3.1.3.67
   1-phosphatidyl-1D-myo-inositol-5-phosphate + H2O -> PI pool + Pi  (Golgi apparatus)
   Genes: TPTE2 or PTEN
   Evidence: PMID 7556092, 9367831 Closed in the default model.

63. MAR06581, EC 2.7.1.68
   ATP + PI pool -> 1-phosphatidyl-1D-myo-inositol-5-phosphate + ADP + H+  (endoplasmic reticulum)
   Genes: PIP5K1B or PIP5K1A or PIP5KL1 or PIP5K1C
   Evidence: PMID 9211928, 10231032, 11493657, 10358929 Closed in the default model.

64. MAR06585, EC 3.1.3.67
   1-phosphatidyl-1D-myo-inositol-5-phosphate + H2O -> PI pool + Pi  (endoplasmic reticulum)
   Genes: TPTE2 or PTEN
   Evidence: PMID 7556092, 9367831 Closed in the default model.

65. MAR08799, EC 2.7.1.151
   1D-myo-inositol-1,3,4,5-tetrakisphosphate + ATP -> 1D-myo-inositol-1,3,4,5,6-pentakisphosphate + ADP + H+  (nucleus)
   Genes: IPMK

66. MAR08803, EC 2.7.1.151
   1D-myo-inositol-1,4,5,6-tetrakisphosphate + ATP -> 1D-myo-inositol-1,3,4,5,6-pentakisphosphate + ADP + H+  (nucleus)
   Genes: IPMK

67. MAR08804, EC 2.7.1.151
   ATP + D-myo-inositol-1,4,5-trisphosphate -> 1D-myo-inositol-1,4,5,6-tetrakisphosphate + ADP + H+  (nucleus)
   Genes: IPMK

68. MAR08805, EC 2.7.1.151
   ATP + D-myo-inositol-1,4,5-trisphosphate -> 1D-myo-inositol-1,3,4,5-tetrakisphosphate + ADP + H+  (nucleus)
   Genes: IPMK

69. MAR08807, EC 3.1.3.67
   H2O + phosphatidylinositol-3,4,5-trisphosphate -> phosphatidylinositol-4,5-bisphosphate + Pi  (nucleus)
   Genes: PTEN

70. MAR08816
   ATP + phosphatidylinositol-4,5-bisphosphate -> ADP + H+ + phosphatidylinositol-3,4,5-trisphosphate  (nucleus)
   Genes: PIK3CB or PIK3CG or PIK3CA or PIK3CD

71. MAR08808
   H2O + phosphatidylinositol-3,4,5-trisphosphate -> 1-phosphatidyl-1D-myo-inositol-3,4-bisphosphate + Pi  (nucleus)
   Genes: INPPL1 or INPP5D

72. MAR08809
   1-phosphatidyl-1D-myo-inositol-3,4-bisphosphate + H2O -> 1-phosphatidyl-1D-myo-inositol-4-phosphate + Pi  (nucleus)
   Genes: MTM1

73. MAR08819
   1-phosphatidyl-1D-myo-inositol-4-phosphate + ATP -> 1-phosphatidyl-1D-myo-inositol-3,4-bisphosphate + ADP + H+  (nucleus)
   Genes: (PIK3C2A and PIK3C2B) or PIK3C2G

74. MAR08810
   1-phosphatidyl-1D-myo-inositol-3,4-bisphosphate + H2O -> 1-phosphatidyl-1D-myo-inositol-3-phosphate + Pi  (nucleus)
   Genes: INPP4A or INPP4B

75. MAR08812
   1-phosphatidyl-1D-myo-inositol-3-phosphate + H2O -> PI pool + Pi  (nucleus)
   Genes: MTM1

76. MAR08829
   ATP + PI pool -> 1-phosphatidyl-1D-myo-inositol-3-phosphate + ADP + H+  (nucleus)
   Genes: PIK3C3

77. MAR08814
   1-phosphatidyl-1D-myo-inositol-3-phosphate + ATP -> 1-phosphatidyl-1D-myo-inositol-3,4-bisphosphate + ADP + H+  (nucleus)
   Genes: PIP5K1B or PIP5K1A or PIP5KL1 or PIP5K1C Closed in the default model.

78. MAR08811
   1-phosphatidyl-1D-myo-inositol-3,4-bisphosphate + ATP -> ADP + H+ + phosphatidylinositol-3,4,5-trisphosphate  (nucleus)
   Genes: PIP5K1B or PIP5K1A or PIP5KL1 or PIP5K1C Closed in the default model.

79. MAR08830
   ATP + PI pool -> 1-phosphatidyl-1D-myo-inositol-4-phosphate + ADP + H+  (nucleus)
   Genes: PI4K2B or PI4KB or PI4K2A or PI4KA

80. MAR08820
   1-phosphatidyl-1D-myo-inositol-4-phosphate + H2O -> PI pool + Pi  (nucleus) Closed in the default model.

81. MAR08831
   ATP + PI pool -> 1-phosphatidyl-1D-myo-inositol-5-phosphate + ADP + H+  (nucleus)
   Genes: PIP5K1B or PIP5K1A or PIP5KL1 or PIP5K1C

82. MAR08826
   1-phosphatidyl-1D-myo-inositol-5-phosphate + ATP -> ADP + H+ + phosphatidylinositol-4,5-bisphosphate  (nucleus)
   Genes: PIP4K2A or PIP4K2C or PIP4K2B

83. MAR08817
   H2O + phosphatidylinositol-4,5-bisphosphate -> 1-phosphatidyl-1D-myo-inositol-4-phosphate + Pi  (nucleus)
   Genes: SYNJ2 or OCRL or INPP5E or SYNJ1 or INPP5B Closed in the default model.

84. MAR08821
   1-phosphatidyl-1D-myo-inositol-4-phosphate + ATP -> ADP + H+ + phosphatidylinositol-4,5-bisphosphate  (nucleus)
   Genes: PIP5K1B or PIP5K1A or PIP5KL1 or PIP5K1C Closed in the default model.

85. MAR08818, EC 3.1.4.11
   H2O + phosphatidylinositol-4,5-bisphosphate -> D-myo-inositol-1,4,5-trisphosphate + H+ + 1,2-diacylglycerol-LD-PI pool  (nucleus)
   Genes: PLCB4 or PLCD4 or PLCG1 or PLCB2 or PLCE1 or PLCZ1 or PLCB3 or PLCD3 or PLCB1 or PLCD1 or PLCG2

86. MAR08823, EC 3.1.4.11
   1-phosphatidyl-1D-myo-inositol-4-phosphate + H2O -> 1D-myo-inositol-1,4-bisphosphate + H+ + 1,2-diacylglycerol-LD-PI pool  (nucleus)
   Genes: PLCB1

87. MAR08833, EC 3.1.4.11
   H2O + PI pool -> H+ + inositol-1-phosphate + 1,2-diacylglycerol-LD-PI pool  (nucleus)
   Genes: PLCB1

Genes: PLCB4, PLCH1, PLCD4, PLCL1, PLCG1, PLCB2, PLCE1, PLCZ1, PLCH2, PLCB3, PLCL2, PLCD3, PLCB1, PLCD1, PLCG2, PLCXD2, ISYNA1, MIOX, BPNT2, IMPA1, IMPA2, PIK3C3, MTMR12, MTM1, PIKFYVE, MTMR7, PHPT1, MTMR1, MTMR2, MTMR8, TNS2, NT5DC3, FIG4, PLPPR5, NT5C, SGPP1, CTDSPL2, PTPRQ, MTMR6, DUSP11, PTPDC1, PLPP7, SGPP2, MTMR14, INPPL1, PMPCA, INPP5F, ASB12, NT5M, PLPP6, SACM1L, MDP1, PI4K2B, PI4KB, PI4K2A, PI4KA, PIK3C2A, PIK3C2B, PIK3C2G, PIK3R5, INPP4A, INPP4B, TPTE2, PTEN, PIP5K1B, PIP5K1A, PIP5KL1, PIP5K1C, SYNJ2, OCRL, INPP5E, SYNJ1, INPP5B, PIP4P2, PIP4P1, PIP4K2A, PIP4K2C, PIP4K2B, PIK3CA, PIK3R1, PIK3CB, PIK3R2, PIK3CG, PIK3R3, HCST, PIK3CD, PIK3R6, INPP5A, INPP5K, INPP5J, INPP1, ITPKC, ITPKA, ITPKB, MINPP1, INPP5D, ITPK1, IPMK, IPPK, IP6K2, PPIP5K2, IP6K3, PPIP5K1, IP6K1, NUDT10, NUDT4, NUDT11, NUDT3

Subsystem: Inositol phosphate metabolism